One subsystem of AGORA 1.03 Aeromonas hydrophila subsp. hydrophila ATCC 7966, a genome-scale metabolic model of Aeromonas hydrophila subsp. hydrophila ATCC 7966: 4 reactions and 3 genes.

1. Dimethylallyltranstransferase, EC 2.5.1.1
   Dimethylallyl diphosphate + Isopentenyl diphosphate → Geranyl diphosphate + Diphosphate  (cytosol)
   Genes: g.26547.CDS.3802 and unknown genes and g.26547.CDS.364

2. Geranyltranstransferase, EC 2.5.1.10
   Geranyl diphosphate + Isopentenyl diphosphate → Farnesyl diphosphate + Diphosphate  (cytosol)
   Genes: (unknown gene and g.26547.CDS.364 and unknown gene and g.26547.CDS.3802) or g.26547.CDS.3802

3. Farnesyltranstransferase, EC 2.5.1.29
   Farnesyl diphosphate + Isopentenyl diphosphate → 2-trans,6-trans,10-trans-geranylgeranyl diphosphate(3-) + Diphosphate  (cytosol)
   Genes: g.26547.CDS.364

4. Farnesyltranstransferase (Trans, Trans, Cis-Geranylgeranyl Diphosphate-Generating), EC 2.5.1.-
   Farnesyl diphosphate + Isopentenyl diphosphate → Diphosphate + trans,trans,cis-Geranylgeranyl diphosphate  (cytosol)
   Genes: g.26547.CDS.1604

Genes: g.26547.CDS.3802, g.26547.CDS.364, g.26547.CDS.1604

Subsystem: Cholesterol metabolism